One subsystem of KEGGMatrix (TheMEMOLab/SalmonMicrobialGenomeAtlas_SMGA), a genome-scale metabolic model of an organism or community that the file does not name: 7 reactions.
The model file names no subsystems; reactions are grouped by the subsystem or pathway that their identifiers have in BiGG, VMH, KEGG or MetaCyc, so a group may be only a fragment of its pathway.

- Phosphate + f6p <=> H2O + actp + e4p in the cytosol. D-Fructose-6-phosphate D-erythrose-4-phosphate-lyase, no gene assigned.
- f6p + Glyceraldehyde3-phosphate <=> e4p + xu5p-D in the cytosol. D-Fructose 6-phosphate:D-glyceraldehyde-3-phosphate glycolaldehyde, no gene assigned.
- Sedoheptulose 1,7-bisphosphate <=> e4p + dhap in the cytosol. Sedoheptulose 1,7-bisphosphate D-glyceraldehyde-3-phosphate-lyase, no gene assigned.
- ATP C10H12N5O13P3 + ru5p-D <=> ADP C10H12N5O10P2 + D-Ribulose 1,5-bisphosphate in the cytosol. ATP:D-ribulose-5-phosphate 1-phosphotransferase, no gene assigned.
- H2O + CO2 + D-Ribulose 1,5-bisphosphate <=> 2 3pg in the cytosol. D-Ribulose 1,5-bisphosphate carboxy-lyase (dimerizing), no gene assigned.
- ATP C10H12N5O13P3 + Volemulose <=> ADP C10H12N5O10P2 + s7p in the cytosol. ATP:sedoheptulose 7-phosphate, no gene assigned.
- H2O + Sedoheptulose 1,7-bisphosphate <=> Phosphate + s7p in the cytosol. Sedoheptulose 1,7-bisphosphate 1-phosphohydrolase, no gene assigned.

Subsystem: Carbon fixation in photosynthetic organisms